One subsystem of LPL_AU1 (Devlin-Moyer/macaw), a genome-scale metabolic model of Lactiplantibacillus plantarum WCFS1: 5 reactions and 3 genes.

1. GTP cyclohydrolase I, EC 3.5.4.16
   H2O + GTP C10H12N5O14P3 -> 2-Amino-4-hydroxy-6-(erythro-1,2,3-trihydroxypropyl)dihydropteridine triphosphate + H+ + Formate  (cytosol)
   Genes: lp_3297

2. Dihydrofolate synthase, EC 6.3.2.12, 6.3.2.17
   L-Glutamate + ATP C10H12N5O13P3 + Dihydropteroate -> Phosphate + H+ + 7,8-Dihydrofolate + ADP C10H12N5O10P2  (cytosol)
   Genes: lp_2321

3. Dihydrofolate reductase, EC 1.5.1.3
   7,8-Dihydrofolate + NADPH + H+ <-> NADP+ + 5,6,7,8-Tetrahydrofolate  (cytosol)
   Genes: lp_1869

4. TetrahydrofolateL glutamate gamma ligase  ADP forming, EC 6.3.2.17
   5,6,7,8-Tetrahydrofolate + ATP C10H12N5O13P3 + L-Glutamate <-> H+ + Phosphate + Tetrahydrofolyl Glu 2 C24H27N8O9 + ADP C10H12N5O10P2  (cytosol)
   Genes: lp_2321

5. Folate reductase, EC 1.5.1.3
   Folate + NADPH -> 7,8-Dihydrofolate + NADP+  (cytosol)
   Genes: lp_1869

Genes: lp_3297, lp_1869, lp_2321

Subsystem: map00790